Ubiquinone and other terpenoid-quinone biosynthesis in Lactococcus garvieae IPLA 31405
Subsystem of AGORA2 Lactococcus garvieae IPLA 31405, a genome-scale metabolic model of Lactococcus garvieae IPLA 31405, version 2.01. It holds 16 reactions and 10 genes.
Reactions are grouped by the subsystem they have in other AGORA2 strains.

- 2-Demethylmenaquinol 8 + S-Adenosyl-L-methionine => S-Adenosyl-L-homocysteine + H+ + Menaquinol 8 in the cytoplasm. S-adenosylmethione:2-demthylmenaquinole methyltransferase (menaquinone 8) (EC 2.1.1.163), no gene assigned.
- 2-Demethylmenaquinone 8 + S-Adenosyl-L-methionine <=> S-Adenosyl-L-homocysteine + H+ + Menaquinone 8 in the cytoplasm. S-adenosylmethione:2-demthylmenaquinone methyltransferase (menaquinone 8), encoded by 1181234.4.51.peg.
- chorismate <=> Isochorismate in the cytoplasm. isochorismate synthase (EC 5.4.99.6), encoded by 1181234.4.825.peg.
- 2-Oxoglutarate + H+ + Isochorismate => 2-Succinyl-5-enolpyruvyl-6-hydroxy-3-cyclohexene-1-carboxylate + CO2 in the cytoplasm. 2-succinyl-5-enolpyruvyl-6-hydroxy-3-cyclohexene-1-carboxylic-acid synthase (EC 2.2.1.9), encoded by 1181234.4.824.peg.
- 2-Succinyl-5-enolpyruvyl-6-hydroxy-3-cyclohexene-1-carboxylate => 2-Succinyl-6-hydroxy-2,4-cyclohexadiene-1-carboxylate + Pyruvate in the cytoplasm. 2-succinyl-6-hydroxy-2,4-cyclohexadiene-1-carboxylate synthase (EC 4.2.99.20), encoded by 1181234.4.823.peg.
- 2-Succinyl-6-hydroxy-2,4-cyclohexadiene-1-carboxylate => H2O + o-Succinylbenzoate in the cytoplasm. O-succinylbenzoate-CoA synthase (EC 4.2.1.-), encoded by 1181234.4.820.peg.
- ATP + CoA + o-Succinylbenzoate => AMP + Diphosphate + O-Succinylbenzoyl-CoA in the cytoplasm. o-succinylbenzoate-CoA ligase (EC 6.2.1.26), encoded by 1181234.4.821.peg.
- H+ + O-Succinylbenzoyl-CoA => 1,4-Dihydroxy-2-naphthoyl-CoA + H2O in the cytoplasm. 1,4-dihydroxy-2-naphthoyl-CoA synthase, encoded by Y7C_RS04250.
- 1,4-Dihydroxy-2-naphthoyl-CoA + H2O => CoA + 1,4-Dihydroxy-2-naphthoate + H+ in the cytoplasm. 1,4-dihydroxy-2-naphthoyl-CoA hydrolase, encoded by 1181234.4.819.peg.
- 1,4-Dihydroxy-2-naphthoate + all-trans-Octaprenyl diphosphate => 2-Demethylmenaquinone 8 + CO2 + H+ + Diphosphate in the cytoplasm. 1,4-dihydroxy-2-naphthoate octaprenyltransferase, encoded by 1181234.4.514.peg.
- O-Succinylbenzoyl-CoA => CoA + 1,4-Dihydroxy-2-naphthoate in the cytoplasm. naphthoate synthase (EC 4.1.3.36), encoded by 1181234.4.822.peg.
- 2-Octaprenyl-6-methoxyphenol + 2 ATP + 3 H2O + NAD+ => 2-Octaprenyl-6-methoxy-1,4-benzoquinol + 2 ADP + 3 H+ + NADH + 2 phosphate in the cytoplasm. 2-octaprenyl-6-methoxyphenol hydroxylase (anaerobic) (EC 1.14.13.-), no gene assigned.
- 2-Octaprenyl-6-methoxy-1,4-benzoquinol + S-Adenosyl-L-methionine => 2-Octaprenyl-3-methyl-6-methoxy- 1,4-benzoquinol + S-Adenosyl-L-homocysteine + H+ in the cytoplasm. 2-Octaprenyl-6-methoxy-benzoquinol methylase (EC 2.1.1.201), no gene assigned.
- 2-Octaprenyl-3-methyl-6-methoxy- 1,4-benzoquinol + 2 ATP + 3 H2O + NAD+ => 2-Octaprenyl-3-methyl-5-hydroxy-6-methoxy-1,4-benzoquinol + 2 ADP + 3 H+ + NADH + 2 phosphate in the cytoplasm. 2-Octaprenyl-3-methyl-6-methoxy-1,4-benzoquinol hydroxylase (anaerobic) (EC 1.14.13.-), no gene assigned.
- 2-Octaprenyl-3-methyl-5-hydroxy-6-methoxy-1,4-benzoquinol + S-Adenosyl-L-methionine => S-Adenosyl-L-homocysteine + H+ + Ubiquinol-8 in the cytoplasm. 3-Dimethylubiquinonol 3-methyltransferase (EC 2.1.1.64), no gene assigned.
- 2-Octaprenylphenol + 2 ATP + 3 H2O + NAD+ => 2-Octaprenyl-6-hydroxyphenol + 2 ADP + 3 H+ + NADH + 2 phosphate in the cytoplasm. 2-Octaprenylphenol hydroxylase (anaerobic), no gene assigned.